One subsystem of EMBL GEMs Clostridium spiroforme DSM 1552, a genome-scale metabolic model of Clostridium spiroforme DSM 1552: 20 reactions and 19 genes.
The model file names no subsystems; reactions are grouped by the subsystem or pathway that their identifiers have in BiGG, VMH, KEGG or MetaCyc, so a group may be only a fragment of its pathway.

1. Adenylosuccinate synthase, EC 6.3.4.4
   L-Aspartate + GTP + IMP => N6-(1,2-Dicarboxyethyl)-AMP + GDP + 2 H+ + Phosphate  (cytosol)
   Genes: NQ543_RS04655 [WP_039904603_1]

2. Adenylsuccinate lyase, EC 4.3.2.2
   N6-(1,2-Dicarboxyethyl)-AMP <=> AMP + Fumarate  (cytosol)
   Genes: purB [WP_039904103_1]

3. Adenylosuccinate lyase, EC 4.3.2.2
   (S)-2-[5-Amino-1-(5-phospho-D-ribosyl)imidazole-4-carboxamido]succinate <=> 5-Amino-1-(5-Phospho-D-ribosyl)imidazole-4-carboxamide + Fumarate  (cytosol)
   Genes: purB [WP_039904103_1]

4. Phosphoribosylaminoimidazolecarboxamide formyltransferase, EC 2.1.2.3
   10-Formyltetrahydrofolate + 5-Amino-1-(5-Phospho-D-ribosyl)imidazole-4-carboxamide <=> 5-Formamido-1-(5-phospho-D-ribosyl)imidazole-4-carboxamide + 5,6,7,8-Tetrahydrofolate  (cytosol)
   Genes: purH [WP_004609685_1]

5. IMP cyclohydrolase, EC 3.5.4.10
   H2O + IMP <=> 5-Formamido-1-(5-phospho-D-ribosyl)imidazole-4-carboxamide  (cytosol)
   Genes: purH [WP_004609685_1]

6. Phosphoribosylglycinamide formyltransferase, EC 2.1.2.2
   10-Formyltetrahydrofolate + N1-(5-Phospho-D-ribosyl)glycinamide <=> N2-Formyl-N1-(5-phospho-D-ribosyl)glycinamide + H+ + 5,6,7,8-Tetrahydrofolate  (cytosol)
   Genes: purN [WP_004609684_1]

7. Phosphoribosylformylglycinamidine synthase, EC 6.3.5.3
   ATP + N2-Formyl-N1-(5-phospho-D-ribosyl)glycinamide + L-Glutamine + H2O => ADP + 2-(Formamido)-N1-(5-phospho-D-ribosyl)acetamidine + L-Glutamate + H+ + Phosphate  (cytosol)
   Genes: NQ543_RS06385 [WP_004609687_1]

8. Phosphoribosylaminoimidazole synthase, EC 6.3.3.1
   ATP + 2-(Formamido)-N1-(5-phospho-D-ribosyl)acetamidine => ADP + 5-amino-1-(5-phospho-D-ribosyl)imidazole + 2 H+ + Phosphate  (cytosol)
   Genes: purM [WP_039904100_1]

9. Aspartate carbamoyltransferase, EC 2.1.3.2
   L-Aspartate + Carbamoyl phosphate => N-Carbamoyl-L-aspartate + H+ + Phosphate  (cytosol)
   Genes: NQ543_RS02985 [WP_004610215_1]

10. Dihydroorotase, EC 3.5.2.3
   (S)-Dihydroorotate + H2O <=> N-Carbamoyl-L-aspartate + H+  (cytosol)
   Genes: NQ543_RS02990 [WP_004610216_1]

11. CTP synthase (glutamine), EC 6.3.4.2
   ATP + L-Glutamine + H2O + UTP => ADP + CTP + L-Glutamate + 2 H+ + Phosphate  (cytosol)
   Genes: NQ543_RS05210 [WP_004609960_1]

12. Dihydoorotic acid dehydrogenase  irreversible, EC 1.3.99.11
   (S)-Dihydroorotate + O2 => Hydrogen peroxide + Orotate  (cytosol)
   Genes: NQ543_RS02995 [WP_004610217_1] and NQ543_RS03000 [WP_004610218_1]

13. Orotate phosphoribosyltransferase, EC 2.4.2.10
   Orotidine 5'-phosphate + Diphosphate <=> Orotate + 5-Phospho-alpha-D-ribose 1-diphosphate  (cytosol)
   Genes: pyrE [WP_039903470_1]

14. Glutamine phosphoribosyldiphosphate amidotransferase, EC 2.4.2.14
   L-Glutamine + H2O + 5-Phospho-alpha-D-ribose 1-diphosphate => L-Glutamate + Diphosphate + 5-Phospho-beta-D-ribosylamine  (cytosol)
   Genes: purF [WP_004609959_1]

15. Phosphoribosylglycinamide synthase, EC 6.3.4.13
   ATP + Glycine + 5-Phospho-beta-D-ribosylamine <=> ADP + N1-(5-Phospho-D-ribosyl)glycinamide + H+ + Phosphate  (cytosol)
   Genes: purD [WP_004609686_1]

16. IMP dehydrogenase, EC 1.1.1.205
   H2O + IMP + NAD+ => H+ + NADH + Xanthosine 5'-phosphate  (cytosol)
   Genes: NQ543_RS02770 [WP_004609925_1]

17. GMP synthase, EC 6.3.5.2
   ATP + L-Glutamine + H2O + Xanthosine 5'-phosphate => AMP + L-Glutamate + GMP + 2 H+ + Diphosphate  (cytosol)
   Genes: guaA [WP_004610555_1]

18. Guanylate kinase  GMPdATP, EC 2.7.4.8
   DATP + GMP <=> DADP + GDP  (cytosol)
   Genes: gmk [WP_004608996_1]

19. Orotidine-5'-phosphate decarboxylase, EC 4.1.1.23
   H+ + Orotidine 5'-phosphate => CO2 + UMP  (cytosol)
   Genes: pyrF [WP_039903473_1]

20. Phosphoribosylaminoimidazolesuccinocarboxamide synthase, EC 6.3.2.6
   5-amino-1-(5-phospho-D-ribosyl)imidazole-4-carboxylate + L-Aspartate + ATP => (S)-2-[5-Amino-1-(5-phospho-D-ribosyl)imidazole-4-carboxamido]succinate + ADP + H+ + Phosphate  (cytosol)
   Genes: purC [WP_004609682_1]

Genes: purB, NQ543_RS04655, purH, NQ543_RS02985, NQ543_RS05210, NQ543_RS02995, NQ543_RS03000, NQ543_RS02990, purN, gmk, purF, guaA, NQ543_RS02770, pyrF, pyrE, purD, purM, purC, NQ543_RS06385

Subsystem: Purine and Pyrimidine Biosynthesis